1252 (emmaatlls/git_repository_emma): Aromatic Compounds Degradation, B Ketoadipate pathway
Organism: an organism or community that the file does not name
9 reactions and 10 genes.
The model file names no subsystems; reactions are grouped by the subsystem or pathway that their identifiers have in BiGG, VMH, KEGG or MetaCyc, so a group may be only a fragment of its pathway.

reaction | equation | compartment | EC | gene rule | PMID
Benzoate 1,2-dioxygenase | Benzoate + H+ + NADH + O2 → Cis-1,2-Dihydroxycyclohexa-3,5-diene-1-carboxylate + NAD+ | cytosol | 1.14.12.10 | JKJOLH_03915 and JKJOLH_03916 and JKJOLH_03917 | -
1,2-dihydrodihydroxybenzoate dehydrogenase | Cis-1,2-Dihydroxycyclohexa-3,5-diene-1-carboxylate + NAD+ → Catechol + CO2 + NADH | cytosol | 1.3.1.25 | JKJOLH_03918 | -
Catechol 1,2-dioxygenase; | Catechol + O2 → Cis,cis-Muconate + 2 H+ | cytosol | 1.13.11.1 | JKJOLH_03914 | -
Muconate cycloisomerase | Cis,cis-Muconate + H+ ⇌ Mucolactone | cytosol | 5.5.1.1 | JKJOLH_03912 | -
Mucolactone isomerase | Mucolactone ⇌ 5-Oxo-4,5-dihydrofuran-2-acetate | cytosol | 5.3.3.4 | JKJOLH_03913 | -
3-oxoadipate enol-lactone hydrolase | 5-Oxo-4,5-dihydrofuran-2-acetate + H2O → 3-Oxoadipate + H+ | cytosol | 3.1.1.24 | JKJOLH_03921 | -
3-oxoadipate CoA-transferase | 3-Oxoadipate + Succinyl-CoA → 3-Oxoadipyl-CoA + Succinate | cytosol | 2.8.3.6 | - | -
Coniferyl alcohol dehydrogenase | Coniferol + NAD+ → Coniferyl aldehyde + H+ + NADH | cytosol | - | JKJOLH_03447 | -
Coniferyl aldehyde dehydrogenase | Coniferyl aldehyde + H2O + NAD+ → Ferulate + 2 H+ + NADH | cytosol | 1.2.1.68 | JKJOLH_02236 | -

Genes: JKJOLH_03915, JKJOLH_03916, JKJOLH_03917, JKJOLH_03918, JKJOLH_03914, JKJOLH_03447, JKJOLH_02236, JKJOLH_03912, JKJOLH_03913, JKJOLH_03921